Nicotinate and nicotinamide metabolism in Streptomyces avermitilis (strain ATCC 31267 / DSM 46492 / JCM 5070 / NCIMB 12804 / NRRL 8165 / MA-4680)
Subsystem of Path2Models BMID000000141877, a genome-scale metabolic model of Streptomyces avermitilis (strain ATCC 31267 / DSM 46492 / JCM 5070 / NCIMB 12804 / NRRL 8165 / MA-4680). It holds 24 reactions and 34 genes.
The model assigns no subsystems; reactions are grouped by the KEGG pathway of their KEGG reaction, so a group may be only a fragment of its pathway. Arrows are two-way because the pipeline did not curate directions.

1. Maleate cis-trans-isomerase (MNXR3385_i), EC 5.2.1.1
   fumarate(2-) <=> maleate(2-)  (intracellular)
   Genes: SAVERM_RS27015 [SAV_5234]
   KEGG R01087

2. L-aspartate:oxygen oxidoreductase (MNXR55085_i), EC 1.4.3.16
   H(+) + hydrogen peroxide + Iminoaspartate <=> dioxygen + L-aspartate(1-)  (intracellular)
   Genes: SAVERM_RS24200 [SAV_4688] or MetaCyc_GJU1_4742_MONOMER
   KEGG R00481

3. L-aspartate:NADP+ oxidoreductase (deaminating) (MNXR60407_i), EC 1.4.1.21
   H(+) + H(+) + Iminoaspartate + NADPH <=> L-aspartate(1-) + NADP(+)  (intracellular)
   Genes: SAVERM_RS24200 [SAV_4688]
   KEGG R07407

4. L-aspartate:NAD+ oxidoreductase (deaminating) (MNXR55081_i), EC 1.4.1.21
   H(+) + H(+) + NADH(2-) + Iminoaspartate <=> L-aspartate(1-) + NAD(+)  (intracellular)
   Genes: SAVERM_RS24200 [SAV_4688]
   KEGG R07410

5. Deamido-NAD+:L-glutamine amido-ligase (AMP-forming) (MNXR33034_i), EC 6.3.1.5, 6.3.5.1
   H2O + ATP + deamido-NAD(2-) + L-glutamine zwitterion <=> H(+) + diphosphate(3-) + AMP + NAD(+) + L-glutamate  (intracellular)
   Genes: SAVERM_RS30660 [SAV_5948] or MetaCyc_GJU1_6029_MONOMER
   KEGG R00257

6. NAD+ phosphohydrolase (MNXR3745_i), EC 3.6.1.22, 3.6.1.9, 6.5.1.2
   H2O + NAD(+) <=> 2 H(+) + AMP + beta-nicotinamide D-ribonucleotide  (intracellular)
   Genes: nudC [SAV_3074] or MetaCyc_GJU1_4087_MONOMER
   KEGG R00103

7. ATP:nicotinamide-nucleotide adenylyltransferase (MNXR3827_i), EC 2.7.7.1, 2.7.7.18
   H(+) + ATP + beta-nicotinamide D-ribonucleotide <=> diphosphate(3-) + NAD(+)  (intracellular)
   Genes: nadD [SAV_5478]
   KEGG R00137

8. ATP:NAD+ 2'-phosphotransferase (MNXR3759_i), EC 2.7.1.23
   H(+) + NADP(+) + ADP <=> ATP + NAD(+)  (intracellular)
   Genes: SAVERM_RS05665 [SAV_1035] or SAVERM_RS33410 [SAV_6497] or pntB [SAV_403] or SAVERM_RS02520 [SAV_404] or MetaCyc_GJU1_1042_MONOMER or MetaCyc_GJU1_6581_MONOMER
   KEGG R00104

9. NADPH:NAD+ oxidoreductase (MNXR3771_i), EC 1.6.1.1, 1.6.1.2
   NADPH + NAD(+) <=> NADH(2-) + NADP(+)  (intracellular)
   Genes: pntB [SAV_403] or SAVERM_RS02520 [SAV_404] or SAVERM_RS05665 [SAV_1035] or SAVERM_RS33410 [SAV_6497] or MetaCyc_GJU1_406_MONOMER or MetaCyc_GJU1_407_MONOMER
   KEGG R00112

10. NADP+ 2'-phosphohydrolase (MNXR3767_i), EC 3.1.3.-
   H2O + NADP(+) <=> NAD(+) + phosphate  (intracellular)
   KEGG R00118

11. deamido-NAD+:ammonia ligase (AMP-forming) (MNXR3769_i), EC 6.3.1.5, 6.3.5.1
   H(+) + diphosphate(3-) + AMP + NAD(+) <=> NH4(+) + ATP + deamido-NAD(2-)  (intracellular)
   Genes: SAVERM_RS30660 [SAV_5948] or MetaCyc_GJU1_6029_MONOMER
   KEGG R00189

12. Deamino-NAD+ nucleotidohydrolase (MNXR1659_i), EC 3.6.1.22, 3.6.1.9
   H2O + deamido-NAD(2-) <=> 2 H(+) + AMP + nicotinate beta-D-ribonucleotide  (intracellular)
   Genes: nudC [SAV_3074]
   KEGG R03004

13. Nicotinate-nucleotide:pyrophosphate phosphoribosyltransferase (carboxylating) (MNXR55770_i), EC 2.4.2.19
   2 H(+) + 5-phosphoribosyl diphosphate + quinolinate(2-) <=> diphosphate(3-) + CO(2) + nicotinate beta-D-ribonucleotide  (intracellular)
   Genes: nadC [SAV_4689] or MetaCyc_GJU1_4743_MONOMER
   KEGG R03348

14. Nicotinate D-ribonucleotide phosphohydrolase (MNXR3870_i), EC 3.1.3.5
   nicotinate beta-D-ribonucleotide + H2O <=> beta-D-ribosylnicotinate + phosphate  (intracellular)
   Genes: SAVERM_RS20905 [SAV_4057]
   KEGG R03346

15. Nicotinate D-ribonucleoside:orthophosphate ribosyltransferase (MNXR3856_i), EC 2.4.2.1
   H(+) + nicotinate + alpha-D-ribose 1-phosphate(2-) <=> beta-D-ribosylnicotinate + phosphate  (intracellular)
   Genes: SAVERM_RS17295 [SAV_3342]
   KEGG R02295

16. ATP:nicotinamide-nucleotide adenylyltransferase (MNXR3836_i), EC 2.7.7.1, 2.7.7.18
   H(+) + nicotinate beta-D-ribonucleotide + ATP <=> diphosphate(3-) + deamido-NAD(2-)  (intracellular)
   Genes: nadD [SAV_5478] or MetaCyc_GJU1_5552_MONOMER
   KEGG R03005

17. Nicotinate D-ribonucleotide:diphosphate phosphoribosyltransferase (MNXR55749_i), EC 2.4.2.11
   H(+) + nicotinate + 5-phosphoribosyl diphosphate <=> diphosphate(3-) + nicotinate beta-D-ribonucleotide  (intracellular)
   Genes: SAVERM_RS26620 [SAV_5158] or MetaCyc_GJU1_5224_MONOMER
   KEGG R01724

18. Nicotinamide-D-ribonucleotide amidohydrolase (MNXR3828_i), EC 3.5.1.42
   H2O + beta-nicotinamide D-ribonucleotide <=> NH4(+) + nicotinate beta-D-ribonucleotide  (intracellular)
   KEGG R02322

19. Nicotinamide amidohydrolase (MNXR3835_i), EC 3.5.1.19
   H2O + nicotinamide <=> NH4(+) + nicotinate  (intracellular)
   Genes: MetaCyc_GJU1_860_MONOMER or MetaCyc_GJU1_1245_MONOMER or MetaCyc_GJU1_1888_MONOMER or MetaCyc_GJU1_4196_MONOMER or MetaCyc_GJU1_5223_MONOMER or MetaCyc_GJU1_5301_MONOMER or MetaCyc_GJU1_7262_MONOMER or MetaCyc_GJU1_7328_MONOMER or MetaCyc_GJU1_7366_MONOMER
   KEGG R01268

20. NAD nucleosidase, mitochondrial (MNXR3760_i), EC 3.2.2.5, 3.2.2.6, 3.5.1.-
   H2O + NAD(+) <=> H(+) + nicotinamide + ADP-D-ribose  (intracellular)
   KEGG R00102

21. N-Ribosylnicotinamide:orthophosphate ribosyltransferase (MNXR4360_i), EC 2.4.2.1
   H(+) + nicotinamide + alpha-D-ribose 1-phosphate(2-) <=> beta-nicotinamide D-riboside + phosphate  (intracellular)
   Genes: SAVERM_RS17295 [SAV_3342]
   KEGG R02294

22. Nicotinamide ribonucleotide phosphohydrolase (MNXR15016_i), EC 3.1.3.5
   H2O + beta-nicotinamide D-ribonucleotide <=> beta-nicotinamide D-riboside + phosphate  (intracellular)
   Genes: SAVERM_RS20905 [SAV_4057] or MetaCyc_GJU1_4087_MONOMER
   KEGG R02323

23. Nicotinamide D-ribonucleotide phosphoribohydrolase (MNXR55768_i), EC 3.2.2.14
   H2O + beta-nicotinamide D-ribonucleotide <=> H(+) + nicotinamide + D-ribose 5-phosphate  (intracellular)
   KEGG R01270

24. glycerone phosphate:iminosuccinate alkyltransferase (cyclizing) (MNXR55871_i), EC 2.5.1.72
   Iminoaspartate + glycerone phosphate <=> 2 H2O + quinolinate(2-) + phosphate  (intracellular)
   Genes: nadA [SAV_6041] or MetaCyc_GJU1_6121_MONOMER
   KEGG R04292

Genes: SAVERM_RS27015, nudC, SAVERM_RS24200, MetaCyc_GJU1_4742_MONOMER, nadA, MetaCyc_GJU1_6121_MONOMER, nadC, MetaCyc_GJU1_4743_MONOMER, SAVERM_RS20905, SAVERM_RS17295, nadD, MetaCyc_GJU1_5552_MONOMER, SAVERM_RS30660, MetaCyc_GJU1_6029_MONOMER, SAVERM_RS26620, MetaCyc_GJU1_5224_MONOMER, MetaCyc_GJU1_4087_MONOMER, SAVERM_RS05665, SAVERM_RS33410, pntB, SAVERM_RS02520, MetaCyc_GJU1_1042_MONOMER, MetaCyc_GJU1_6581_MONOMER, MetaCyc_GJU1_406_MONOMER, MetaCyc_GJU1_407_MONOMER, MetaCyc_GJU1_860_MONOMER, MetaCyc_GJU1_1245_MONOMER, MetaCyc_GJU1_1888_MONOMER, MetaCyc_GJU1_4196_MONOMER, MetaCyc_GJU1_5223_MONOMER, MetaCyc_GJU1_5301_MONOMER, MetaCyc_GJU1_7262_MONOMER, MetaCyc_GJU1_7328_MONOMER, MetaCyc_GJU1_7366_MONOMER